AGORA2 Escherichia coli S88: Urea cycle
Organism: Escherichia coli S88
7 reactions and 9 genes.

reaction | equation | compartment | EC | gene rule | PMID
ACGS: N-acetylglutamate synthase | Acetyl-CoA + L-glutamate -> N-acetyl-L-glutamate(2-) + CoA + H+ | cytosol | 2.3.1.1 | 585035.6.3055_1.peg | -
ACODAr: Acetylornithine deacetylase, reversible | N(2)-acetyl-L-ornithine + H2O <-> Acetate + Ornithine | cytosol | 3.5.1.14, 3.5.1.16 | 585035.6.1789_10.peg or 585035.6.2868.peg or 585035.6.3675.peg | -
OCBT: ornithine carbamoyltransferase | Carbamoyl phosphate + Ornithine <-> L-citrulline + H+ + phosphate | cytosol | 2.1.3.3 | 585035.6.4740_21.peg | -
ORNDC: Ornithine Decarboxylase | H+ + Ornithine -> CO2 + Putrescine | cytosol | 4.1.1.17 | ECS88_RS17695 or ECS88_RS04650 | -
SPMS: Spermidine Synthase | S-Adenosylmethioninamine + Putrescine -> 5-Methylthioadenosine + H+ + Spermidine | cytosol | 2.5.1.16 | ECS88_RS01530 | -
AGPR: N-acetyl-g-glutamyl-phosphate reductase | 2-acetamido-5-oxopentanoate + NADP+ + phosphate <-> N-acetyl-L-gamma-glutamyl phosphate(3-) + H+ + NADPH | cytosol | 1.2.1.38 | 585035.6.4331.peg | -
G5SADs: L-Glutamate 5-Semialdehyde Dehydratase (Spontaneous) | L-Glutamate 5-semialdehyde -> 1-Pyrroline-5-carboxylate + H2O + H+ | cytosol | - | - | -